AGORA2 Staphylococcus epidermidis NIHLM067: Starch and sucrose metabolism
Organism: Staphylococcus epidermidis NIHLM067
13 reactions and 6 genes.

1. Maltodextrin glucosidase (dextrin), EC 3.2.1.20
   Dextrin + 5 Water -> 6 D-glucose  (cytosol)
   Genes: WP_002495434.1

2. Sucrose:sucrose 1F-beta-D-fructosyltransferase
   2 Sucrose <-> 1F-beta-D-Fructosylsucrose + D-glucose  (cytosol)
   Genes: HMPREF9991_RS03780 or EQW00_RS04735 [WP_001830368.1]

3. beta-fructofuranosidase, EC 3.2.1.26
   Water + Sucrose 6-phosphate -> D-Fructose + D-Glucose 6-phosphate  (cytosol)

4. 3 phospho D glyceroyl phosphate alpha D glucose 1 phosphate 6 phosphotransferase
   3-Phospho-D-glyceroyl phosphate + D-Glucose 1-phosphate <-> 3-Phospho-D-glycerate + Alpha-D-Glucose 1,6-bisphosphate  (cytosol)
   Genes: HMPREF9991_RS04325

5. Isomaltose 6-alpha-D-glucanohydrolase, EC 3.2.1.10
   Water + Isomaltose, Brachiose -> 2 D-glucose  (cytosol)
   Genes: WP_002495434.1

6. maltose-6-phosphate hydrolase, EC 3.2.1.122
   Water + Maltose 6-phosphate -> D-Glucose 6-phosphate + D-glucose  (cytosol)

7. Maltodextrin glucosidase (maltoheptaose), EC 3.2.1.1
   Water + maltoheptaose -> D-glucose + Maltohexaose  (cytosol)
   Genes: WP_002495434.1

8. Maltodextrin glucosidase (maltohexaose), EC 3.2.1.1
   Water + Maltohexaose -> D-glucose + maltopentaose  (cytosol)
   Genes: WP_002495434.1

9. Maltodextrin glucosidase (maltopentaose), EC 3.2.1.1
   Water + maltopentaose -> D-glucose + Maltotetraose  (cytosol)
   Genes: WP_002495434.1

10. Maltodextrin glucosidase (maltotetraose), EC 3.2.1.1
   Water + Maltotetraose -> D-glucose + maltotriose  (cytosol)
   Genes: WP_002495434.1

11. Maltodextrin Glucosidase (Maltotriose), EC 3.2.1.20
   Water + maltotriose -> D-glucose + Maltose  (cytosol)
   Genes: WP_002495434.1

12. Alpha-Glucosidase, EC 3.2.1.20
   Water + Maltose -> 2 D-glucose  (cytosol)
   Genes: WP_002495434.1 or HMPREF9991_RS07520

13. maltose O-acetyltransferase, EC 2.3.1.79
   Acetyl-CoA + Maltose <-> Acetyl-maltose + Coenzyme A  (cytosol)
   Genes: HMPREF9991_RS00260